EMBL GEMs Variovorax paradoxus EPS: Transport, Outer Membrane
Organism: Variovorax paradoxus EPS
25 reactions and 7 genes.
The model file names no subsystems; reactions are grouped by the subsystem or pathway that their identifiers have in BiGG, VMH, KEGG or MetaCyc, so a group may be only a fragment of its pathway.

1. Ketogluconate transport via diffusion  extracellular to periplasm (2DHGLCNtex)
   2-Dehydro-D-gluconate [extracellular space] <-> 2-Dehydro-D-gluconate [periplasm]

2. 3,4DHBZt2 (3_4DHBZt2)
   3,4-Dihydroxybenzoate [extracellular space] <-> 3,4-Dihydroxybenzoate [periplasm]
   Genes: WP_013543398.1

3. 3-methylbutanoic acid transport via diffusion (extracellular to periplasm) (3MBtex)
   3-Methylbutanoic acid [extracellular space] <-> 3-Methylbutanoic acid [periplasm]
   Genes: WP_013541684.1 or WP_013543896.1

4. 3OXOADPt LPAREN ex RPAREN (3OXOADPt_ex)
   3-Oxoadipate [extracellular space] <-> 3-Oxoadipate [periplasm]

5. 4-Hydroxybenzoate transport (extracellular) (4HBZtex)
   4-Hydroxybenzoate [extracellular space] <-> 4-Hydroxybenzoate [periplasm]
   Genes: WP_013541684.1 or WP_013543896.1

6. Adenosine transport via diffusion (extracellular to periplasm) (ADNtex)
   Adenosine [extracellular space] <-> Adenosine [periplasm]

7. Arsenate transporter (extracellular to periplasm) (ASO4tex)
   Arsenate [extracellular space] <-> Arsenate [periplasm]
   Genes: WP_013541684.1 or WP_013543896.1

8. Benzaldehyde transport via diffusion (Extra-organism to periplasm) (BZALtex)
   Benzaldehyde [periplasm] <-> Benzaldehyde [extracellular space]
   Genes: WP_013541684.1 or WP_013543896.1

9. Benzoate transport via diffusion (extracellular to periplasm) (BZtex)
   Benzoate [extracellular space] <-> Benzoate [periplasm]
   Genes: WP_013541684.1 or WP_013543896.1

10. Conyferyl alcohol transport via diffusion  extracellular to periplasm (CONFRLtex)
   Coniferol [extracellular space] <-> Coniferol [periplasm]

11. Cromate transport via diffusion (extracellular to periplasm) (CRO4tex)
   Chromate [extracellular space] <-> Chromate [periplasm]
   Genes: WP_013541684.1 or WP_013543896.1

12. Deoxyadenosine transport via diffusion (extracellular to periplasm) (DADNtex)
   Deoxyadenosine [extracellular space] <-> Deoxyadenosine [periplasm]

13. Deoxycytidine transport via diffusion (extracellular to periplasm) (DCYTtex)
   Deoxycytidine [extracellular space] <-> Deoxycytidine [periplasm]

14. Guanine transport via diffusion (extracellular to periplasm) (GUAtex)
   Guanine [extracellular space] <-> Guanine [periplasm]
   Genes: WP_013541684.1 or WP_013543896.1

15. 4-hydroxyphenylacetate transport via diffusion (extracellular to periplasm) (HPAtex)
   4-Hydroxyphenylacetate [extracellular space] <-> 4-Hydroxyphenylacetate [periplasm]
   Genes: WP_013540931.1

16. Isobutyrate transport via diffusion (extracellular to periplasm) (IBTtex)
   Isobutyrate [extracellular space] <-> Isobutyrate [periplasm]
   Genes: WP_013541684.1 or WP_013543896.1

17. KDO(2)-lipid IV A transport via vector (periplasm to extracellular) (K2L4Atex)
   KDO(2)-lipid IV(A) [periplasm] -> KDO(2)-lipid IV(A) [extracellular space]

18. Oxalate:Formate antiporter (extracellular to periplasm) (OXFOtex)
   Oxalate [extracellular space] <-> Oxalate [periplasm]
   Genes: WP_013541684.1 or WP_013543896.1

19. T4HCINNM transport via diffusion  extracellular to periplasm (T4HCINNMtex)
   Trans 4 Hydroxycinnamate [extracellular space] <-> Trans 4 Hydroxycinnamate [periplasm]

20. Toluene  outer membrane porin transport (TOLtex)
   Toluene [extracellular space] <-> Toluene [periplasm]
   Genes: WP_013541684.1 or WP_013543896.1

21. Uridine transport via diffusion (extracellular to periplasm) (URItex)
   Uridine [extracellular space] <-> Uridine [periplasm]

22. Novobiocin transport via diffusion (extracellular to periplasm) (NOVBCNtex)
   Novobiocin [extracellular space] <-> Novobiocin [periplasm]
   Genes: none (spontaneous)

23. Novobiocin transport via TolC system (NOVBCNtpp)
   H+ [periplasm] + Novobiocin [periplasm] -> H+ [cytosol] + Novobiocin [extracellular space]
   Genes: WP_013539952.1 and WP_013542679.1 and WP_013543248.1

24. Rifampin transport via diffusion (extracellular to periplasm) (RFAMPtex)
   Rifampin [extracellular space] <-> Rifampin [periplasm]
   Genes: none (spontaneous)

25. Rifampin transport via TolC system (RFAMPtpp)
   H+ [periplasm] + Rifampin [periplasm] -> H+ [cytosol] + Rifampin [extracellular space]
   Genes: WP_013539952.1 and WP_013542679.1 and WP_013543248.1

Genes: WP_013543398.1, WP_013541684.1, WP_013543896.1, WP_013540931.1, WP_013539952.1, WP_013542679.1, WP_013543248.1